Glycolysis / Gluconeogenesis - Brevibacterium sp. JSBI002
KEGG pathway brej00010
Organism: Brevibacterium sp. JSBI002 (Prokaryotes > Bacteria > Actinomycetota > Brevibacterium)
Derived from the reference map by orthology, which does not show that the pathway is active here.
Only part of this genome's gene assignments is listed here.
Class: Metabolism > Carbohydrate metabolism

Glycolysis is the process of converting glucose into pyruvate and generating small amounts of ATP (energy) and NADH (reducing power). It is a central pathway that produces important precursor metabolites: six-carbon compounds of glucose-6P and fructose-6P and three-carbon compounds of glycerone-P, glyceraldehyde-3P, glycerate-3P, phosphoenolpyruvate, and pyruvate. Acetyl-CoA, another important precursor metabolite, is produced by oxidative decarboxylation of pyruvate. When the enzyme genes of this pathway are examined in completely sequenced genomes, the reaction steps of three-carbon compounds from glycerone-P to pyruvate form a conserved core module, which is found in almost all organisms and which sometimes contains operon structures in bacterial genomes. Gluconeogenesis is a synthesis pathway of glucose from noncarbohydrate precursors. It is essentially a reversal of glycolysis with minor variations of alternative paths.

Gluconeogenesis, oxaloacetate => fructose-6P (module M00003, complete in this genome):
1) Oxaloacetate => Phosphoenolpyruvate. Reaction R00431 or R00726 or R00341.
2) Phosphoenolpyruvate <=> 2-Phospho-D-glycerate. 2-Phospho-D-glycerate <=> Phosphoenolpyruvate + H2O (R00658, EC 4.2.1.11). Catalysed by enolase 1/2/3: eno (LJ362_05280).
3) 2-Phospho-D-glycerate <=> 3-Phospho-D-glycerate. Reaction R01518.
4) 3-Phospho-D-glycerate <=> 3-Phospho-D-glyceroyl phosphate. Reaction R01512.
5) 3-Phospho-D-glyceroyl phosphate <=> D-Glyceraldehyde 3-phosphate. Reaction R01061 or R01063.
6) D-Glyceraldehyde 3-phosphate <=> Glycerone phosphate (R01015, EC 5.3.1.1). Catalysed by triosephosphate isomerase (TIM): tpiA (LJ362_08845).
7) Glycerone phosphate + D-Glyceraldehyde 3-phosphate <=> D-Fructose 1,6-bisphosphate. D-Fructose 1,6-bisphosphate <=> Glycerone phosphate + D-Glyceraldehyde 3-phosphate (R01068, EC 4.1.2.13). Catalysed by fructose-bisphosphate aldolase, class II: fbaA (LJ362_15225).
8) D-Fructose 1,6-bisphosphate => D-Fructose 6-phosphate. D-Fructose 1,6-bisphosphate + H2O <=> D-Fructose 6-phosphate + Orthophosphate (R00762, EC 3.1.3.11). Catalysed by fructose-1,6-bisphosphatase II: glpX (LJ362_06215).

Pyruvate oxidation, pyruvate => acetyl-CoA (module M00307, complete in this genome):
1) Pyruvate + Thiamin diphosphate => 2-(alpha-Hydroxyethyl)thiamine diphosphate. Pyruvate + Thiamin diphosphate <=> 2-(alpha-Hydroxyethyl)thiamine diphosphate + CO2 (R00014, EC 1.2.4.1). Catalysed by pyruvate dehydrogenase E1 component: LJ362_00395.
2) 2-(alpha-Hydroxyethyl)thiamine diphosphate + Enzyme N6-(lipoyl)lysine <=> [Dihydrolipoyllysine-residue acetyltransferase] S-acetyldihydrolipoyllysine + Thiamin diphosphate (R03270, EC 1.2.4.1). Catalysed by pyruvate dehydrogenase E1 component: LJ362_00395.
3) [Dihydrolipoyllysine-residue acetyltransferase] S-acetyldihydrolipoyllysine <=> Acetyl-CoA + Enzyme N6-(dihydrolipoyl)lysine. Acetyl-CoA + Enzyme N6-(dihydrolipoyl)lysine <=> CoA + [Dihydrolipoyllysine-residue acetyltransferase] S-acetyldihydrolipoyllysine (R02569, EC 2.3.1.12). Catalysed by pyruvate dehydrogenase E2 component (dihydrolipoyllysine-residue acetyltransferase): sucB (LJ362_08195).
* Alternative to steps 1-3: Pyruvate => Acetyl-CoA. Pyruvate + CoA + NAD+ <=> Acetyl-CoA + CO2 + NADH + H+ (R00209, EC 1.2.1.104). Catalysed by pyruvate dehydrogenase E1 component: LJ362_00395; dihydrolipoyl dehydrogenase: lpdA (LJ362_08200); pyruvate dehydrogenase E2 component (dihydrolipoyllysine-residue acetyltransferase): sucB.
4) Enzyme N6-(dihydrolipoyl)lysine <=> Enzyme N6-(lipoyl)lysine. Enzyme N6-(dihydrolipoyl)lysine + NAD+ <=> Enzyme N6-(lipoyl)lysine + NADH + H+ (R07618, EC 1.8.1.4). Catalysed by dihydrolipoyl dehydrogenase: lpdA.

Further reactions:
* Phosphoenolpyruvate => Pyruvate. ATP + Pyruvate <=> ADP + Phosphoenolpyruvate (R00200, EC 2.7.1.40). Catalysed by pyruvate kinase: pyk (LJ362_08955).
* Ethanol <=> Acetaldehyde. Ethanol + NAD+ <=> Acetaldehyde + NADH + H+ (R00754, EC 1.1.1.1). Catalysed by alcohol dehydrogenase, propanol-preferring: adhP (LJ362_04715).
* D-Glucose 1-phosphate <=> alpha-D-Glucose 6-phosphate (R00959, EC 5.4.2.2). Catalysed by phosphoglucomutase: pgm (LJ362_01850).

Modules complete in this genome:
* Glycolysis, core module involving three-carbon compounds (M00002)
* Gluconeogenesis, oxaloacetate => fructose-6P (M00003)
* Pyruvate oxidation, pyruvate => acetyl-CoA (M00307)
